Folate Metabolism in an organism or community that the file does not name
Subsystem of lane821s003043_bin.1.s (franciscozorrilla/soil_auxo), a genome-scale metabolic model of an organism or community that the file does not name. It holds 8 reactions and 6 genes.
The model file names no subsystems; reactions are grouped by the subsystem or pathway that their identifiers have in BiGG, VMH, KEGG or MetaCyc, so a group may be only a fragment of its pathway.

- 5-Formyltetrahydrofolate + ATP -> ADP + 5,10-Methenyltetrahydrofolate + Phosphate in the cytosol. 5 formethyltetrahydrofolate cyclo ligase (EC 6.3.3.2), encoded by NODE_1_length_1164026_cov_983_242877_618. Rhea 10488, 10489; KEGG R02301; MetaNetX MNXR99668.
- Glycolaldehyde + H2O + NAD+ -> Glycolate + 2 H+ + NADH in the cytosol. Glycolaldehyde dehydrogenase (EC 1.2.1.21), encoded by NODE_2_length_616176_cov_1010_765517_431. Rhea 20001, 20002; KEGG R01333; MetaNetX MNXR100060.
- 2 Amino 4 hydroxy 6 hydroxymethyl 7 8 dihydropteridine + ATP -> 2 Amino 4 hydroxy 6 hydroxymethyl 7 8 dihydropteridine diphosphate + AMP + H+ in the cytosol. 2-amino-4-hydroxy-6-hydroxymethyldihydropteridine diphosphokinase, encoded by NODE_4_length_254064_cov_1076_679208_186. MetaNetX MNXR138523.
- 2 Amino 4 hydroxy 6 hydroxymethyl 7 8 dihydropteridine diphosphate + 4-Aminobenzoate -> Dihydropteroate + Diphosphate in the cytosol. Dihydropteroate synthase (EC 2.5.1.15), no gene assigned. MetaNetX MNXR143108.
- 10-Formyltetrahydrofolate + H2O -> Formate + H+ + 5,6,7,8-Tetrahydrofolate in the cytosol. Formyltetrahydrofolate deformylase (EC 3.5.1.10), encoded by NODE_1_length_1164026_cov_983_242877_705. Rhea 19833, 19834; KEGG R00944; MetaNetX MNXR99669.
- ATP + Formate + 5,6,7,8-Tetrahydrofolate -> 10-Formyltetrahydrofolate + ADP + Phosphate in the cytosol. Formate-tetrahydrofolate ligase (EC 6.3.4.3), no gene assigned. Rhea 20221, 20222; KEGG R00943; MetaNetX MNXR99672.
- Glycine + NAD+ + 5,6,7,8-Tetrahydrofolate -> CO2 + 5,10-Methylenetetrahydrofolate + NADH + Ammonium in the cytosol. Glycine Cleavage System (EC 1.4.4.2, 1.8.1.4, 2.1.2.10), encoded by NODE_1_length_1164026_cov_983_242877_471 or NODE_1_length_1164026_cov_983_242877_472. Rhea 27758, 27759; KEGG R01221; MetaNetX MNXR100330.
- 2 H+ + 5,10-Methylenetetrahydrofolate + NADPH -> 5-Methyltetrahydrofolate + NADP+ in the cytosol. 5 10 methylenetetrahydrofolatereductase  NADPH (EC 1.5.1.20), no gene assigned. Rhea 19817, 19818; KEGG R01224; MetaNetX MNXR101752.

Genes: NODE_1_length_1164026_cov_983_242877_618, NODE_1_length_1164026_cov_983_242877_705, NODE_2_length_616176_cov_1010_765517_431, NODE_1_length_1164026_cov_983_242877_471, NODE_1_length_1164026_cov_983_242877_472, NODE_4_length_254064_cov_1076_679208_186